Recon1 (opencobra/cobratoolbox): Pyrimidine Biosynthesis
Organism: Homo sapiens
8 reactions and 6 genes.

- 2 ATP(4-) + water + hydrogencarbonate + L-glutamine => L-glutamate(1-) + 2 proton + 2 ADP + hydrogenphosphate + Carbamoyl phosphate in the cytosol. Carbamoyl-phosphate synthase (glutamine-hydrolysing) (EC 6.3.5.5), encoded by CAD.
- L-aspartate(1-) + Carbamoyl phosphate <=> proton + hydrogenphosphate + N-carbamoyl-L-aspartate in the cytosol. ASPCTr, encoded by CAD.
- water + (S)-dihydroorotate <=> proton + N-carbamoyl-L-aspartate in the cytosol. Dihydroorotase (EC 3.5.2.3), encoded by CAD.
- ATP(4-) + water + L-glutamine + UTP(4-) => L-glutamate(1-) + 2 proton + ADP + hydrogenphosphate + CTP(4-) in the cytosol. CTP synthase (glutamine) (EC 6.3.4.2), encoded by (CTPS2) or (CTPS2).
- (S)-dihydroorotate [cytosol] + ubiquinone-10 [mitochondrion] => Ubiquinol-10 [mitochondrion] + orotate [cytosol]. Dihydoorotic acid dehydrogenase (quinone10), encoded by DHODH.
- diphosphate(3-) + Orotidine 5'-phosphate <=> 5-Phospho-alpha-D-ribose 1-diphosphate + orotate in the cytosol. Orotate phosphoribosyltransferase (EC 2.4.2.10), encoded by UMPS.
- ATP(4-) + uridine => proton + ADP + UMP in the cytosol. Uridine kinase  ATPUridine (EC 2.7.1.213, 2.7.1.48), encoded by (UCK2) or (UCK1).
- proton + Orotidine 5'-phosphate => carbon dioxide + UMP in the cytosol. Orotidine-5'-phosphate decarboxylase (EC 4.1.1.23), encoded by UMPS.